SRR9275562.asm1 (Gibbons-Lab/2021_microbiome_course_data): Transport, extracellular
Organism: an organism or community that the file does not name
43 reactions and 27 genes.
The model file names no subsystems; reactions are grouped by the subsystem or pathway that their identifiers have in BiGG, VMH, KEGG or MetaCyc, so a group may be only a fragment of its pathway.

- (R)-Propane-1,2-diol [cytosol] ⇌ (R)-Propane-1,2-diol [extracellular space]. Assumed Passive Diffusion into Extracellular Space, no gene assigned.
- L Arabinitol [extracellular space] ⇌ L Arabinitol [cytosol]. L arabinitol transport via passive diffusion, no gene assigned.
- 4-Aminobutanoate [extracellular space] + H+ [extracellular space] → 4-Aminobutanoate [cytosol] + H+ [cytosol]. 4 aminobutyrate reversible transport in via proton symport, encoded by k141_28_301.
- Acetaldehyde [extracellular space] ⇌ Acetaldehyde [cytosol]. Acetaldehyde reversible transport, spontaneous (no gene).
- N-Acetyl-D-mannosamine [extracellular space] + Phosphoenolpyruvate [cytosol] → N-Acetyl-D-mannosamine 6-phosphate [cytosol] + Pyruvate [cytosol]. N-acetyl-D-mannosamine transport via PTS, encoded by k141_42_102.
- 2-Oxoglutarate [extracellular space] + H+ [extracellular space] → 2-Oxoglutarate [cytosol] + H+ [cytosol]. 2 oxoglutarate reversible transport via symport, encoded by k141_11_1 or k141_33_116.
- L-Alanine [extracellular space] + H+ [extracellular space] → L-Alanine [cytosol] + H+ [cytosol]. L alanine reversible transport via proton symport, encoded by k141_55_6.
- L-Alanine [extracellular space] + Sodium [extracellular space] → L-Alanine [cytosol] + Sodium [cytosol]. Alanine-Sodium symporter, encoded by k141_23_16 or k141_55_6 or k141_65_66.
- L-Arginine [extracellular space] + H+ [extracellular space] → L-Arginine [cytosol] + H+ [cytosol]. L arganine reversible transport via proton symport, encoded by k141_28_301 or k141_28_332 or k141_65_66.
- L-Arginine [extracellular space] ⇌ L-Arginine [cytosol]. ARGtiDF, encoded by k141_23_16 or k141_65_66.
- ATP [cytosol] + 2 Calcium [cytosol] + H2O [cytosol] → ADP [cytosol] + 2 Calcium [extracellular space] + H+ [extracellular space] + Phosphate [cytosol]. CAATPS, encoded by k141_67_48.
- CO2 [extracellular space] ⇌ CO2 [cytosol]. CO2 transporter via diffusion, spontaneous (no gene).
- ATP [cytosol] + Deoxyribose [extracellular space] + H2O [cytosol] → ADP [cytosol] + Deoxyribose [cytosol] + H+ [cytosol] + Phosphate [cytosol]. Deoxyribose transport via ABC system, encoded by k141_18_68 and k141_33_94 and k141_33_97.
- Ethanolamine [extracellular space] ⇌ Ethanolamine [cytosol]. Ethanolamine transport via diffusion  extracellular, no gene assigned.
- Fe2+ [extracellular space] → Fe2+ [cytosol]. Iron  II  transport, encoded by k141_28_143.
- N-Formimidoyl-L-glutamate [cytosol] ⇌ N-Formimidoyl-L-glutamate [extracellular space]. Transport of N-Formimidoyl-L-Glutamate, no gene assigned.
- Glycolaldehyde [extracellular space] ⇌ Glycolaldehyde [cytosol]. Glycoaldehydye reversible transport, no gene assigned.
- D-Glyceraldehyde [extracellular space] ⇌ D-Glyceraldehyde [cytosol]. Glyceraldehyde facilitated diffusion, encoded by k141_42_101.
- Glycolate [extracellular space] ⇌ Glycolate [cytosol]. Glycolate transport via diffusion, no gene assigned.
- Glycerol [cytosol] ⇌ Glycerol [extracellular space]. Glycerol transport via channel, encoded by k141_42_101.
- Glycine [extracellular space] + H+ [extracellular space] → Glycine [cytosol] + H+ [cytosol]. Glycine reversible transport via proton symport, encoded by k141_55_2 or k141_55_6.
- Guanine [extracellular space] + H+ [extracellular space] → Guanine [cytosol] + H+ [cytosol]. Guanine reversible transport via proton symport, encoded by k141_23_32.
- H2O [extracellular space] ⇌ H2O [cytosol]. H2O transport via diffusion, encoded by k141_28_276 or k141_42_101 (can also be spontaneous).
- H+ [extracellular space] + Hypoxanthine [extracellular space] → H+ [cytosol] + Hypoxanthine [cytosol]. Hypoxanthine reversible transport via proton symport, encoded by k141_23_32.
- H+ [extracellular space] + Potassium [extracellular space] → H+ [cytosol] + Potassium [cytosol]. Potassium reversible transport  via proton symport, encoded by k141_67_39 or k141_67_40 or (k141_67_39 and k141_67_40).
- H+ [extracellular space] + L-Lysine [extracellular space] → H+ [cytosol] + L-Lysine [cytosol]. L lysine reversible transport via proton symport, encoded by k141_28_301.
- L-Lysine [extracellular space] ⇌ L-Lysine [cytosol]. LYStiDF, encoded by k141_23_16 or k141_28_301 or k141_65_66.
- ATP [cytosol] + H2O [cytosol] + Maltotetraose [extracellular space] → ADP [cytosol] + H+ [cytosol] + Maltotetraose [cytosol] + Phosphate [cytosol]. Maltotetraose transport via ABC system (EC 3.6.3), encoded by k141_18_123.
- H+ [extracellular space] + D-Mannose [extracellular space] → H+ [cytosol] + D-Mannose [cytosol]. D mannose transport in via proton symport, encoded by k141_18_131.
- H+ [extracellular space] + Sodium [cytosol] → H+ [cytosol] + Sodium [extracellular space]. Sodium proton antiporter  HNA is 11, encoded by k141_43_19 or k141_67_147.
- Nicotinamide [extracellular space] ⇌ Nicotinamide [cytosol]. Nicotinamide acid uptake, no gene assigned.
- Ammonium [extracellular space] ⇌ Ammonium [cytosol]. Ammonia reversible transport, encoded by k141_42_126.
- Protoheme [extracellular space] ⇌ Protoheme [cytosol]. Heme transport, no gene assigned.
- H+ [extracellular space] + Phosphate [extracellular space] → H+ [cytosol] + Phosphate [cytosol]. Phosphate reversible transport via symport, encoded by k141_54_12.
- H+ [extracellular space] + L-Proline [extracellular space] → H+ [cytosol] + L-Proline [cytosol]. L proline reversible transport via proton symport, encoded by k141_33_116 or k141_50_49 or k141_55_2.
- Sodium [extracellular space] + L-Proline [extracellular space] → Sodium [cytosol] + L-Proline [cytosol]. Na+/Proline-L symporter, encoded by k141_50_49.
- Pyridoxine [extracellular space] ⇌ Pyridoxine [cytosol]. Pyridoxine transport via diffusion, no gene assigned.
- H+ [extracellular space] + Spermidine [cytosol] → H+ [cytosol] + Spermidine [extracellular space]. Spermidine transport in via proton antiport, no gene assigned.
- Uracil [extracellular space] ⇌ Uracil [cytosol]. Uracil transport via facilated diffusion, encoded by k141_54_6.
- Urea [extracellular space] ⇌ Urea [cytosol]. Urea transport via facilitate diffusion, encoded by k141_42_101.
- Ornithine [extracellular space] ⇌ Ornithine [cytosol]. Ornithine transport via diffusion, encoded by k141_23_16 or k141_65_66.
- Ornithine [cytosol] + Putrescine [extracellular space] ⇌ Ornithine [extracellular space] + Putrescine [cytosol]. Putrescine/ornithine antiporter, encoded by k141_23_16.
- H+ [extracellular space] + Ornithine [extracellular space] → H+ [cytosol] + Ornithine [cytosol]. Orntithine reversible transport in via proton symport, encoded by k141_28_301.